Propanoate metabolism in Helicobacter pylori J166
Subsystem of 102611.3 (emmamglass/PATHGENN), a genome-scale metabolic model of Helicobacter pylori J166. It holds 6 reactions and 10 genes.
The model file names no subsystems; reactions are grouped by the subsystem or pathway that their identifiers have in BiGG, VMH, KEGG or MetaCyc, so a group may be only a fragment of its pathway.
The model names genes by KEGG entries, such as hpl:HPB8_393. These are probably homologs, not this organism's own genes.

reaction | equation | compartment | EC | gene rule | PMID
rxn14178_c: 2-oxobutanoate:ferredoxin 2-oxidoreductase (CoA-propanoylating) | 2-Oxobutyrate + CoA + 2 Oxidizedferredoxin ⇌ Propionyl-CoA + CO2 + H+ + 2 Reducedferredoxin | cytosol | 1.2.7.1, 1.2.7.2 | hpl:HPB8_393 or hpy:HP1109 or hpy:HP1108 or hpl:HPB8_394 | -
rxn28107_c: PTAALT-RXN | Phosphate + Propionyl-CoA ⇌ CoA + Propionyl phosphate | cytosol | 2.3.1.-, 2.3.1.222, 2.3.1.8 | hpj:jhp_0841 | -
rxn28091_c: ATP:propanoate phosphotransferase | Propionate + ATP ⇌ Propionyl phosphate + ADP | cytosol | 2.7.2.1, 2.7.2.15 | heo:C694_04640 or hpyd:HPOKI128_04335 | -
rxn35424_c: Propionyladenylate:Coa Propionyltransferase | CoA + Propionyladenylate ⇌ AMP + H+ + Propionyl-CoA | cytosol | 6.2.1.1, 6.2.1.17 | hpp:HPP12_0399 or lok:Loa_02491 | -
rxn33789_c: 2-Methylisocitrate Dehydratase | cis-2-Methylaconitate + H2O ⇌ Methylisocitrate | cytosol | 4.2.1.99 | hpyb:HPOKI102_03145 | -
rxn35418_c: ATP:propanoate adenyltransferase | ATP + Propionate → Propionyladenylate + PPi | cytosol | 6.2.1.1, 6.2.1.17 | hpp:HPP12_0399 or lok:Loa_02491 | -

Genes: hpl:HPB8_393, hpy:HP1109, hpy:HP1108, hpl:HPB8_394, heo:C694_04640, hpyd:HPOKI128_04335, hpj:jhp_0841, hpyb:HPOKI102_03145, hpp:HPP12_0399, lok:Loa_02491